One subsystem of model_modified (SysBioChalmers/EnzymeConstrained_humanModels), a genome-scale metabolic model of Homo sapiens: 17 reactions and 22 genes.

1. HMR_3933, EC 1.1.1.284
   formylglutathione + H+ + NADH ⇌ hydroxymethylglutathione + NAD+  (cytosol)
   Genes: ADH5
   Evidence: PMID 18288723

2. HMR_3937, EC 3.1.2.12
   formylglutathione + H2O → formate + GSH + H+  (cytosol)
   Genes: ESD
   Evidence: PMID 18288723

3. HMR_4116, EC 1.11.1.9, 1.11.1.15
   2 GSH + H2O2 → GSSG + 2 H2O  (cytosol)
   Genes: PRDX1 or PRDX6 or PRDX5 or GPX8 or PRDX3 or GPX4 or PRDX2 or GPX3 or GPX1
   Evidence: PMID 12427732, 2229017, 25178, 28781, 4209402, 6882790, 7437054

4. HMR_3868, EC 1.8.1.7
   GSSG + H+ + NADH → 2 GSH + NAD+  (cytosol)
   Genes: GSR
   Evidence: PMID 10781871, 12821209, 237878, 31912, 4380255, 8981046, 9621574

5. HMR_4175, EC 2.3.2.2, 3.4.11.4
   GSH + H2O → cys-gly + glutamate  (cytosol)
   Genes: GGT5 or GGTLC3
   Evidence: PMID 1968061, 3511062

6. HMR_4328, EC 3.4.11.1, 3.4.11.2
   cys-gly + H2O → cysteine + glycine  (cytosol)
   Genes: LAP3 or NPEPPS
   Evidence: PMID 16189153, 9751082

7. HMR_4324, EC 6.3.2.2
   ATP + cysteine + glutamate → ADP + gamma-glutamyl-cysteine + H+ + Pi  (cytosol)
   Genes: GCLC and GCLM
   Evidence: PMID 10218110, 10978506

8. HMR_4326, EC 6.3.2.3
   ATP + gamma-glutamyl-cysteine + glycine → ADP + GSH + H+ + Pi  (cytosol)
   Genes: GSS
   Evidence: PMID 10978506, 11080313, 2888673

9. HMR_8769, EC 2.3.2.2
   alanine [cytosol] + GSH [cytosol] → (5-L-glutamyl)-L-amino acid [extracellular] + cys-gly [extracellular]
   Genes: GGT5

10. HMR_8770, EC 2.3.2.4
   (5-L-glutamyl)-L-amino acid [extracellular] → 5-oxoproline [cytosol] + alanine [cytosol]
   Genes: GGCT or GGACT

11. HMR_3889, EC 3.5.2.9
   5-oxoproline + ATP + 2 H2O → ADP + glutamate + H+ + Pi  (cytosol)
   Genes: OPLAH
   Evidence: PMID 10078874, 9516961

12. HMR_4329, EC 3.4.11.1, 3.4.11.2
   cys-gly + H2O → cysteine + glycine  (extracellular)
   Genes: LAP3 or NPEPPS
   Evidence: PMID 16189153, 9751082

13. HMR_4708, EC 2.3.2.4
   gamma-glutamyl-cysteine → 5-oxoproline + cysteine  (cytosol)
   Genes: GGCT or GGACT
   Evidence: PMID 6137189

14. HMR_4120, EC 1.11.1.9, 1.11.1.15
   2 GSH + H2O2 → GSSG + 2 H2O  (extracellular)
   Genes: PRDX1 or PRDX6 or PRDX5 or GPX8 or PRDX3 or GPX4 or PRDX2 or GPX3 or GPX1
   Evidence: PMID 12427732, 2229017, 25178, 28781, 4209402, 6882790, 7437054

15. HMR_4176, EC 2.3.2.2, 3.4.11.4
   GSH + H2O → cys-gly + glutamate  (extracellular)
   Genes: GGT5 or GGTLC3
   Evidence: PMID 1968061, 3511062

16. HMR_3869, EC 1.8.1.7
   GSSG + H+ + NADH → 2 GSH + NAD+  (mitochondria)
   Genes: GSR
   Evidence: PMID 10781871, 12821209, 237878, 31912, 4380255, 8981046, 9621574

17. HMR_4121, EC 1.11.1.9, 1.11.1.15
   2 GSH + H2O2 → GSSG + 2 H2O  (mitochondria)
   Genes: PRDX1 or PRDX6 or PRDX5 or GPX8 or PRDX3 or GPX4 or PRDX2 or GPX3 or GPX1
   Evidence: PMID 12427732, 2229017, 25178, 28781, 4209402, 6882790, 7437054

Genes: GSR, OPLAH, ADH5, ESD, PRDX1, PRDX6, PRDX5, GPX8, PRDX3, GPX4, PRDX2, GPX3, GPX1, GGT5, GGTLC3, GCLC, GCLM, GSS, LAP3, NPEPPS, GGCT, GGACT

Subsystem: Glutathione metabolism